One subsystem of Citrobacter_portucalensis_Metacyc (JunGeng/Microbiota-D3), a genome-scale metabolic model of Citrobacter portucalensis: 6 reactions and 8 genes.

1. myo-inositol 2-dehydrogenase, EC 1.1.1.18
   myo-inositol + NAD+ <=> scyllo-inosose + NADH + H+  (system)
   Genes: WP_060683361.1 or WP_079934254.1
   Evidence: PMID 20133360

2. scyllo-inosose dehydratase;myo-inosose-2 dehydratase, EC 4.2.1.44
   scyllo-inosose => 3D-(3,5/4)-trihydroxycyclohexane-1,2-dione + H2O  (system)
   Genes: WP_079934256.1
   Evidence: PMID 20133360

3. 3D-(3,5/4)-trihydroxycyclohexane-1,2-dione hydrolase, EC 3.7.1.22
   3D-(3,5/4)-trihydroxycyclohexane-1,2-dione + H2O => 5-deoxy-D-glucuronate + H+  (system)
   Genes: WP_079934253.1
   Evidence: PMID 18310071

4. 5-deoxy-D-glucuronate isomerase, EC 5.3.1.30
   5-deoxy-D-glucuronate <=> 5-dehydro-2-deoxy-D-gluconate  (system)
   Genes: WP_079934257.1

5. 5-dehydro-2-deoxy-D-gluconate kinase;5-dehydro-2-deoxygluconokinase, EC 2.7.1.92
   ATP + 5-dehydro-2-deoxy-D-gluconate => ADP + 5-dehydro-2-deoxy-D-gluconate 6-phosphate + H+  (system)
   Genes: WP_060683362.1

6. 2-deoxy-5-keto-D-gluconate 6-phosphate aldolase;5-dehydro-2-deoxyphosphogluconate aldolase, EC 4.1.2.29
   5-dehydro-2-deoxy-D-gluconate 6-phosphate => glycerone phosphate + 3-oxopropanoate  (system)
   Genes: WP_003024018.1 or WP_003826670.1

Genes: WP_079934257.1, WP_079934253.1, WP_060683362.1, WP_003024018.1, WP_003826670.1, WP_079934256.1, WP_060683361.1, WP_079934254.1

Subsystem: myo-inositol degradation I